C_beijerinckii_13821 (DriesClose/Validation-PaRMMoSaHN): L-cysteine biosynthesis VII (from S-sulfo-L-cysteine)
Organism: an organism or community that the file does not name
4 reactions and 2 genes.

1. acetyl-CoA:L-serine O-acetyltransferase, EC 2.3.1.30
   Acetyl-CoA + L-Serine → CoA + O-Acetyl-L-serine  (cytosol)
   Genes: EGBHEG_25835
   KEGG R00586; MetaNetX MNXR104275

2. Glutathione:protein-disulfide oxidoreductase, EC 1.8.4.2
   2 GSH + Insulin ⇌ Oxidized glutathione + Insulin dithiol  (cytosol)
   Genes: EGBHEG_21470

3. Glutathione:protein-disulfide oxidoreductase, EC 1.8.4.2
   Oxidized glutathione + Protein dithiol ⇌ 2 GSH + Protein disulfide  (cytosol)
   Genes: EGBHEG_21470
   KEGG R03915; MetaNetX MNXR100445

4. glutaredoxin reductase, EC 1.8.4.2
   2 GSH + glutaredoxin (oxidized) ⇌ Oxidized glutathione + glutaredoxin (reduced)  (cytosol)
   Genes: EGBHEG_21470